Urea cycle in Lactobacillus gasseri SV 16A US
Subsystem of AGORA2 Lactobacillus gasseri SV 16A US, a genome-scale metabolic model of Lactobacillus gasseri SV 16A US, version 2.01. It holds 5 reactions and 5 genes.
Reactions are grouped by the subsystem they have in other AGORA2 strains.

1. Arginase (ARGN), EC 3.5.3.1
   L-arginine + Water → Ornithine + Urea  (cytoplasm)

2. L Citrulline N5 carbamoyldihydrolase (CITRH)
   L-citrulline + Water + 2 proton ⇌ Carbon dioxide + Ammonium + Ornithine  (cytoplasm)
   Genes: WP_003654900.1 or HMPREF5175_RS01985 or HMPREF5175_RS07505

3. Ornithine Decarboxylase (ORNDC), EC 4.1.1.17
   proton + Ornithine → Carbon dioxide + Putrescine  (cytoplasm)
   Genes: WP_035425095.1 or HMPREF5175_RS07895

4. Spermidine Synthase (SPMS), EC 2.5.1.16
   S-Adenosylmethioninamine + Putrescine → 5-Methylthioadenosine + proton + Spermidine  (cytoplasm)

5. L-Glutamate 5-Semialdehyde Dehydratase (Spontaneous) (G5SADs)
   L-Glutamate 5-semialdehyde → 1-Pyrroline-5-carboxylate + Water + proton  (cytoplasm)

Genes: WP_003654900.1, HMPREF5175_RS01985, HMPREF5175_RS07505, WP_035425095.1, HMPREF5175_RS07895